AGORA2 Bacteroides ovatus CL02T12C04: Aminobenzoate degradation
Organism: Bacteroides ovatus CL02T12C04
4 reactions and 9 genes.

reaction | equation | compartment | EC | gene rule | PMID
4 hydroxybenzoate carboxy lyase phenol forming | 4-hydroxybenzoate + H+ ⇌ CO2 + Phenol | cytosol | - | Bovatus_RS11180 or HMPREF1069_RS28655 | -
Aryl dialkyl phosphate hydrolase | Aryl dialkyl phosphate + H2O ⇌ Dialkyl phosphate + H+ + Phenol | cytosol | - | HMPREF1069_RS18145 or phnX | -
4-Nitrophenyl phosphate phosphohydrolase | 4-nitrophenyl phosphate(2-) + H2O → H+ + phosphate + 4-Hydroxynitrobenzene, p-Nitrophenol | cytosol | 3.1.3.1, 3.1.3.2, 3.1.3.41 | HMPREF1069_RS12940 or Bovatus_RS18600 or Bovatus_RS22600 or HMPREF1069_RS20665 | -
Acylamide aminohydrolase | Benzamide + H2O → benzoate + Ammonium | cytosol | 3.5.1.4 | HMPREF1069_RS02945 | -